One subsystem of bin_003 (David-Lee86/min-com-choc), a genome-scale metabolic model of an organism or community that the file does not name: 3 reactions and 4 genes.

1. 2-ketoglutarate dehydrogenase
   2-oxoglutarate + a [2-oxoglutarate dehydrogenase E2 protein] N6-lipoyl-L-lysine + H+ → a [2-oxoglutarate dehydrogenase E2 protein] N6-S-succinyldihydrolipoyl-L-lysine + CO2  (cytosol)
   Genes: (bin_003_contig10_137928_140024_-) or (bin_003_contig10_140117_140734_-)

2. dihydrolipoamide S-succinyltransferase
   CoA + a [2-oxoglutarate dehydrogenase E2 protein] N6-S-succinyldihydrolipoyl-L-lysine → succinyl-CoA + a [2-oxoglutarate dehydrogenase E2 protein] N6-dihydrolipoyl-L-lysine  (cytosol)
   Genes: bin_003_contig10_136692_137912_-

3. RXN-7716
   a [2-oxoglutarate dehydrogenase E2 protein] N6-dihydrolipoyl-L-lysine + NAD+ → a [2-oxoglutarate dehydrogenase E2 protein] N6-lipoyl-L-lysine + NADH + H+  (cytosol)
   Genes: bin_003_contig4_102289_103716_+

Genes: bin_003_contig10_137928_140024_-, bin_003_contig10_140117_140734_-, bin_003_contig10_136692_137912_-, bin_003_contig4_102289_103716_+

Subsystem: 2-oxoglutarate decarboxylation to succinyl-CoA